One carbon pool by folate - Candidatus Carsonella ruddii CS
KEGG pathway crc00670
Organism: Candidatus Carsonella ruddii CS (Prokaryotes > Bacteria > other Gammaproteobacteria > Carsonella)
Genes are placed on KEGG's reference pathway by orthology. The organism may not use every step.
Class: Metabolism > Metabolism of cofactors and vitamins

[Reactions]
  Tetrahydrofolate <=> 5,10-Methylenetetrahydrofolate. 5,10-Methylenetetrahydrofolate + Glycine + H2O <=> Tetrahydrofolate + L-Serine (R00945, EC 2.1.2.1). Catalysed by glycine hydroxymethyltransferase: glyA (A33Y_031).
  5,10-Methylenetetrahydrofolate => 5-Methyltetrahydrofolate. 5-Methyltetrahydrofolate + NAD+ <=> 5,10-Methylenetetrahydrofolate + NADH + H+ (R07168, EC 1.5.1.54). Catalysed by methylenetetrahydrofolate reductase (NADH): metF (A33Y_014).
